Pathway: Metabolic pathways - Streptomyces laculatispora (part 5 of 5)
KEGG pathway slai01100
Organism: Streptomyces laculatispora (Prokaryotes > Bacteria > Actinomycetota > Streptomyces)
Genes are placed on KEGG's reference pathway by orthology. The organism may not use every step.
Only part of this genome's gene assignments is listed here.

## Further reactions
- Pyridoxal phosphate <=> Pyridoxamine phosphate. Pyridoxamine phosphate + H2O + Oxygen <=> Pyridoxal phosphate + Ammonia + Hydrogen peroxide (R00277, EC 1.4.3.5). Catalysed by pyridoxamine 5'-phosphate oxidase: pdxH.
- D-Gluconic acid <=> 6-Phospho-D-gluconate. ATP + D-Gluconic acid <=> ADP + 6-Phospho-D-gluconate (R01737, EC 2.7.1.12). Catalysed by gluconokinase: P8A22_31345.
- Tryptamine <=> Indole-3-acetaldehyde. Tryptamine + H2O + Oxygen <=> Indole-3-acetaldehyde + Ammonia + Hydrogen peroxide (R02173, EC 1.4.3.4). Catalysed by monoamine oxidase: P8A22_27070, P8A22_34745.
- 3-[(3aS,4S,7aS)-7a-Methyl-1,5-dioxo-octahydro-1H-inden-4-yl]propanoate <=> 3-[(3aS,4S,7aS)-7a-Methyl-1,5-dioxo-octahydro-1H-inden-4-yl]propanoyl-CoA. ATP + 3-[(3aS,4S,7aS)-7a-Methyl-1,5-dioxo-octahydro-1H-inden-4-yl]propanoate + CoA <=> AMP + Diphosphate + 3-[(3aS,4S,7aS)-7a-Methyl-1,5-dioxo-octahydro-1H-inden-4-yl]propanoyl-CoA (R10769, EC 6.2.1.41). Catalysed by HIP---CoA ligase: P8A22_16295.
- 7,8-Diaminononanoate <=> 8-Amino-7-(carboxyamino)nonanoate. 7,8-Diaminononanoate + CO2 <=> 8-Amino-7-(carboxyamino)nonanoate (R12933, EC 6.3.3.3). Catalysed by dethiobiotin synthetase: bioD.
- Urea <=> HCO3-. Urea + 2 H2O <=> HCO3- + 2 Ammonia (R13420, EC 3.5.1.5). Catalysed by urease subunit alpha: ureC (P8A22_03095); urease subunit beta: P8A22_34200.
- alpha-Maltose 1-phosphate <=> Amylose. alpha-Maltose 1-phosphate + Amylose(n) <=> Orthophosphate + Amylose(n+2) (R09994, EC 2.4.99.16). Catalysed by starch synthase (maltosyl-transferring): P8A22_11605.
- Starch <=> Dextrin. Starch <=> Dextrin + Maltose (R02112, EC 3.2.1.1). Catalysed by alpha-amylase: P8A22_28130; maltose alpha-D-glucosyltransferase / alpha-amylase: treS (P8A22_11610).
- Maltodextrin <=> Maltose. Maltodextrin + H2O <=> Maltose (R11262, EC 3.2.1.1). Catalysed by alpha-amylase: P8A22_28130; maltose alpha-D-glucosyltransferase / alpha-amylase: treS.
- Maltose <=> D-Glucose. Maltose + H2O <=> 2 D-Glucose (R00028, EC 3.2.1.20). Catalysed by alpha-glucosidase: P8A22_28120, P8A22_33115, P8A22_35915.
- Maltose <=> alpha,alpha-Trehalose (R01557, EC 5.4.99.16). Catalysed by maltose alpha-D-glucosyltransferase / alpha-amylase: treS.
- Maltose <=> D-Glucose. Amylose + n D-Glucose <=> n Maltose (R05196, EC 2.4.1.25). Catalysed by 4-alpha-glucanotransferase: malQ.
- Maltose <=> alpha-Maltose 1-phosphate. ATP + Maltose <=> ADP + alpha-Maltose 1-phosphate (R09945, EC 2.7.1.175). Catalysed by maltokinase: P8A22_11615.
- Naringenin <=> Naringenin 7-O-beta-D-glucoside. Naringenin 7-O-beta-D-glucoside + H2O <=> Naringenin + beta-D-Glucose (R13081, EC 3.2.1.21). Catalysed by beta-glucosidase: P8A22_01925, P8A22_02660, P8A22_03210, P8A22_06975, P8A22_08075, P8A22_10890, P8A22_27080; beta-glucosidase: P8A22_03245, P8A22_07480, P8A22_10895, P8A22_13505, P8A22_25345.
- Tyramine <=> 4-Hydroxyphenylacetaldehyde. Tyramine + H2O + Oxygen <=> 4-Hydroxyphenylacetaldehyde + Ammonia + Hydrogen peroxide (R02382, EC 1.4.3.4). Catalysed by monoamine oxidase: P8A22_27070, P8A22_34745.
- Ectoine <=> 5-Hydroxyectoine. Ectoine + 2-Oxoglutarate + Oxygen <=> 5-Hydroxyectoine + Succinate + CO2 (R08050, EC 1.14.11.55). Catalysed by ectoine hydroxylase: thpD (P8A22_30110).
- (S)-4-Hydroxymandelonitrile <=> Dhurrin. Dhurrin + H2O <=> (S)-4-Hydroxymandelonitrile + beta-D-Glucose (R10035, EC 3.2.1.21). Catalysed by beta-glucosidase: P8A22_01925, P8A22_02660, P8A22_03210, P8A22_06975, P8A22_08075, P8A22_10890, P8A22_27080; beta-glucosidase: P8A22_03245, P8A22_07480, P8A22_10895, P8A22_13505, P8A22_25345.
- Reduced FMN <=> Prenylated FMNH2. Dimethylallyl phosphate + Reduced FMN <=> Prenylated FMNH2 + Orthophosphate (R11225, EC 2.5.1.129). Catalysed by flavin prenyltransferase: P8A22_22550.
- S-(Hydroxymethyl)glutathione <=> S-Formylglutathione. S-(Hydroxymethyl)glutathione + NAD+ <=> S-Formylglutathione + NADH + H+ (R06983, EC 1.1.1.284). Catalysed by S-(hydroxymethyl)glutathione dehydrogenase / alcohol dehydrogenase: P8A22_27745.
- (GalNAc)2 (GlcA)1 (S)2 <=> DWA-2. G12336 + H2O <=> DWA-2 + N-Acetylgalactosamine 4-sulfate (R07825, EC 3.2.1.35). Catalysed by hyaluronoglucosaminidase: P8A22_01770, P8A22_03495.
- Dopamine <=> 3,4-Dihydroxyphenylacetaldehyde. Dopamine + H2O + Oxygen <=> 3,4-Dihydroxyphenylacetaldehyde + Ammonia + Hydrogen peroxide (R04300, EC 1.4.3.4). Catalysed by monoamine oxidase: P8A22_27070, P8A22_34745.
- 3-Methoxytyramine <=> 3-Methoxy-4-hydroxyphenylacetaldehyde. 3-Methoxytyramine + H2O + Oxygen <=> 3-Methoxy-4-hydroxyphenylacetaldehyde + Hydrogen peroxide + Ammonia (R04890, EC 1.4.3.4). Catalysed by monoamine oxidase: P8A22_27070, P8A22_34745.
- D-Tagatose 6-phosphate <=> D-Tagatose 1,6-bisphosphate. D-Tagatose 6-phosphate + ATP <=> D-Tagatose 1,6-bisphosphate + ADP (R03236, EC 2.7.1.11). Catalysed by ATP-dependent phosphofructokinase / diphosphate-dependent phosphofructokinase: P8A22_28635, P8A22_34285.
- myo-Inositol 4-phosphate <=> myo-Inositol. myo-Inositol 4-phosphate + H2O <=> myo-Inositol + Orthophosphate (R01186, EC 3.1.3.25). Catalysed by myo-inositol-1(or 4)-monophosphatase: P8A22_09185, P8A22_17330.
- Glycerone <=> Glycerone phosphate. Phosphoenolpyruvate + Glycerone <=> Pyruvate + Glycerone phosphate (R01012, EC 2.7.1.121). Catalysed by phosphoenolpyruvate---glycerone phosphotransferase subunit DhaK: dhaK (P8A22_36135); phosphoenolpyruvate---glycerone phosphotransferase subunit DhaL: dhaL (P8A22_36130); phosphoenolpyruvate---glycerone phosphotransferase subunit DhaM: P8A22_36125.
- L-Noradrenaline <=> 3,4-Dihydroxymandelaldehyde. L-Noradrenaline + H2O + Oxygen <=> 3,4-Dihydroxymandelaldehyde + Ammonia + Hydrogen peroxide (R02532, EC 1.4.3.4). Catalysed by monoamine oxidase: P8A22_27070, P8A22_34745.
- 3,4-Dihydroxymandelaldehyde <=> L-Adrenaline. L-Adrenaline + H2O + Oxygen <=> 3,4-Dihydroxymandelaldehyde + Methylamine + Hydrogen peroxide (R02919, EC 1.4.3.4). Catalysed by monoamine oxidase: P8A22_27070, P8A22_34745.
- L-Metanephrine <=> 3-Methoxy-4-hydroxyphenylglycolaldehyde. L-Metanephrine + H2O + Oxygen <=> 3-Methoxy-4-hydroxyphenylglycolaldehyde + Hydrogen peroxide + Methylamine (R04894, EC 1.4.3.4). Catalysed by monoamine oxidase: P8A22_27070, P8A22_34745.
- 3,4-Dihydroxymandelaldehyde <=> 3,4-Dihydroxyphenylethyleneglycol. 3,4-Dihydroxyphenylethyleneglycol + NAD+ <=> 3,4-Dihydroxymandelaldehyde + NADH + H+ (R04880, EC 1.1.1.1). Catalysed by S-(hydroxymethyl)glutathione dehydrogenase / alcohol dehydrogenase: P8A22_27745; alcohol dehydrogenase, propanol-preferring: adhP.
- L-Normetanephrine <=> 3-Methoxy-4-hydroxyphenylglycolaldehyde. L-Normetanephrine + H2O + Oxygen <=> 3-Methoxy-4-hydroxyphenylglycolaldehyde + Ammonia + Hydrogen peroxide (R04893, EC 1.4.3.4). Catalysed by monoamine oxidase: P8A22_27070, P8A22_34745.
- L-Glutamate 5-semialdehyde <=> L-Glutamate. L-Glutamate 5-semialdehyde + NAD+ + H2O <=> L-Glutamate + NADH + H+ (R00245, EC 1.2.1.88). Catalysed by 1-pyrroline-5-carboxylate dehydrogenase: pruA.
- D-Galactose <=> D-Tagatose (R13545, EC 5.3.1.4). Catalysed by L-arabinose isomerase: P8A22_00470.
- Raffinose <=> Sucrose. Raffinose + H2O <=> D-Galactose + Sucrose (R01103, EC 3.2.1.22). Catalysed by alpha-galactosidase: P8A22_00745, P8A22_01995, P8A22_35085, P8A22_37395.
- Melibiose <=> D-Glucose. Melibiose + H2O <=> D-Galactose + D-Glucose (R01101, EC 3.2.1.22). Catalysed by alpha-galactosidase: P8A22_00745, P8A22_01995, P8A22_35085, P8A22_37395.
- D-Gal alpha 1->6D-Gal alpha 1->6D-Glucose <=> D-Galactose. D-Gal alpha 1->6D-Gal alpha 1->6D-Glucose + H2O <=> D-Galactose + Melibiose (R05549, EC 3.2.1.22). Catalysed by alpha-galactosidase: P8A22_00745, P8A22_01995, P8A22_35085, P8A22_37395.
- Raffinose <=> Stachyose. Stachyose + H2O <=> Raffinose + D-Galactose (R03634, EC 3.2.1.22). Catalysed by alpha-galactosidase: P8A22_00745, P8A22_01995, P8A22_35085, P8A22_37395.
- sn-Glycerol 3-phosphate <=> Glycerol. sn-Glycerol 3-phosphate + H2O <=> Glycerol + Orthophosphate (R00841, EC 3.1.3.21). Catalysed by glycerol-1-phosphatase: P8A22_30550.
- N-Acetyl-D-glucosamine 6-phosphate <=> D-Glucosamine 6-phosphate. N-Acetyl-D-glucosamine 6-phosphate + H2O <=> D-Glucosamine 6-phosphate + Acetate (R02059, EC 3.5.1.25). Catalysed by N-acetylglucosamine-6-phosphate deacetylase: nagA (P8A22_17500).
- N-Acetyl-D-glucosamine 6-phosphate <=> N-Acetylmuramic acid 6-phosphate. (R)-Lactate + N-Acetyl-D-glucosamine 6-phosphate <=> N-Acetylmuramic acid 6-phosphate + H2O (R08555, EC 4.2.1.126). Catalysed by N-acetylmuramic acid 6-phosphate etherase: murQ (P8A22_17295).
- cis-4-Hydroxy-D-proline <=> 1-Pyrroline-4-hydroxy-2-carboxylate. cis-4-Hydroxy-D-proline + Oxygen <=> 1-Pyrroline-4-hydroxy-2-carboxylate + Hydrogen peroxide (R04221, EC 1.4.3.3). Catalysed by D-amino-acid oxidase: P8A22_04225.
- 1-Aminocyclopropane-1-carboxylate <=> 2-Oxobutanoate. 1-Aminocyclopropane-1-carboxylate + H2O <=> 2-Oxobutanoate + Ammonia (R00997, EC 3.5.99.7). Catalysed by 1-aminocyclopropane-1-carboxylate deaminase: P8A22_12565.
- Lactosylceramide <=> Globotriaosylceramide. H2O + Globotriaosylceramide <=> D-Galactose + Lactosylceramide (R05961, EC 3.2.1.22). Catalysed by alpha-galactosidase: P8A22_00745, P8A22_01995, P8A22_35085, P8A22_37395.
- Globotriaosylceramide <=> Globoside. H2O + Globoside <=> N-Acetyl-D-galactosamine + Globotriaosylceramide (R05963, EC 3.2.1.52). Catalysed by hexosaminidase: P8A22_12680.
- GM3 <=> GM2. GM2 + H2O <=> GM3 + N-Acetyl-D-galactosamine (R06004, EC 3.2.1.52). Catalysed by hexosaminidase: P8A22_12680.
- Pectate <=> 4-(4-Deoxy-alpha-D-gluc-4-enuronosyl)-D-galacturonate. Pectate <=> 4-(4-Deoxy-alpha-D-gluc-4-enuronosyl)-D-galacturonate + Pectate (R02361, EC 4.2.2.2). Catalysed by pectate lyase: P8A22_29955.
- CDP-diacylglycerol <=> Phosphatidylglycerophosphate. CDP-diacylglycerol + sn-Glycerol 3-phosphate <=> CMP + Phosphatidylglycerophosphate (R01801, EC 2.7.8.5). Catalysed by CDP-diacylglycerol---glycerol-3-phosphate 3-phosphatidyltransferase: pgsA (P8A22_09780).
- D-Glucose 6-phosphate <=> D-Glucose. ATP + D-Glucose <=> ADP + D-Glucose 6-phosphate (R00299, EC 2.7.1.2). Catalysed by glucokinase: P8A22_06375, P8A22_07170, P8A22_17495, P8A22_28600, P8A22_35080.
- D-Glucose 6-phosphate <=> D-Fructose 6-phosphate (R00771, EC 5.3.1.9). Catalysed by glucose-6-phosphate isomerase: pgi.
- D-Glucose 6-phosphate <=> 1D-myo-Inositol 3-phosphate (R07324, EC 5.5.1.4). Catalysed by myo-inositol-1-phosphate synthase: P8A22_05115, P8A22_19530.
- D-Ornithine <=> 5-Amino-2-oxopentanoic acid. D-Ornithine + H2O + Oxygen <=> 5-Amino-2-oxopentanoic acid + Ammonia + Hydrogen peroxide (R02457, EC 1.4.3.3). Catalysed by D-amino-acid oxidase: P8A22_04225.
- D-Ornithine <=> D-Arginine. D-Arginine + H2O <=> D-Ornithine + Urea (R02458, EC 3.5.3.10). Catalysed by guanidinobutyrase / D-arginase: speB (P8A22_25485).
- Lactosylceramide sulfate <=> Gangliotriaosylceramide-II3 sulfate. Gangliotriaosylceramide-II3 sulfate + H2O <=> Lactosylceramide sulfate + N-Acetyl-D-galactosamine (R12963, EC 3.2.1.52). Catalysed by hexosaminidase: P8A22_12680.
- Glutathione <=> Cys-Gly. Glutathione + H2O <=> Cys-Gly + L-Glutamate (R00494, EC 3.4.19.13). Catalysed by gamma-glutamyltranspeptidase / glutathione hydrolase: P8A22_34770.
- Cys-Gly <=> Glycine + L-Cysteine. Cys-Gly + H2O <=> L-Cysteine + Glycine (R00899, EC 3.4.11.2). Catalysed by aminopeptidase N: pepN (P8A22_26065), pepN (P8A22_26090), pepN (P8A22_29260).
- Glutathione <=> (5-L-Glutamyl)-L-amino acid. Glutathione + L-Amino acid <=> Cys-Gly + (5-L-Glutamyl)-L-amino acid (R01262, EC 2.3.2.2). Catalysed by gamma-glutamyltranspeptidase / glutathione hydrolase: P8A22_34770.
- R-S-Glutathione <=> R-S-Cysteinylglycine. R-S-Glutathione + H2O <=> R-S-Cysteinylglycine + L-Glutamate (R03916, EC 2.3.2.2). Catalysed by gamma-glutamyltranspeptidase / glutathione hydrolase: P8A22_34770.
- R-S-Cysteinylglycine <=> S-Substituted L-cysteine. R-S-Cysteinylglycine + H2O <=> S-Substituted L-cysteine + Glycine (R04951, EC 3.4.11.2). Catalysed by aminopeptidase N: pepN.
- Glutathione disulfide <=> Glutathione. Hydrogen peroxide + 2 Glutathione <=> Glutathione disulfide + 2 H2O (R00274, EC 1.11.1.9). Catalysed by glutathione peroxidase: P8A22_34325.
- L-Fucono-1,5-lactone <=> L-Fuconate. L-Fucono-1,5-lactone + H2O <=> L-Fuconate (R10689, EC 3.1.1.120). Catalysed by L-fucono-1,5-lactonase: P8A22_00710.
- Peptide <=> L-Proline. Peptide + H2O <=> L-Proline + Peptide (R00135, EC 3.4.11.5). Catalysed by proline iminopeptidase: pip (P8A22_17085).
- L-Asparagine <=> L-Aspartate. ATP + L-Aspartate + L-Glutamine + H2O <=> AMP + Diphosphate + L-Asparagine + L-Glutamate (R00578, EC 6.3.5.4). Catalysed by asparagine synthase (glutamine-hydrolysing): asnB (P8A22_34540).
- ITP <=> IMP. ITP + H2O <=> IMP + Diphosphate (R00720, EC 3.6.1.66). Catalysed by XTP/dITP diphosphohydrolase: rdgB.
- ITP <=> IDP. ATP + IDP <=> ADP + ITP (R00722, EC 2.7.4.6). Catalysed by nucleoside-diphosphate kinase: ndk.
- Ethanol <=> Acetaldehyde. Ethanol + NAD+ <=> Acetaldehyde + NADH + H+ (R00754, EC 1.1.1.1). Catalysed by S-(hydroxymethyl)glutathione dehydrogenase / alcohol dehydrogenase: P8A22_27745; alcohol dehydrogenase, propanol-preferring: adhP.
- D-Xylose <=> D-Xylulose (R01432, EC 5.3.1.5). Catalysed by xylose isomerase: xylA.
- D-Xylose <=> Xylitol. Xylitol + Oxygen <=> D-Xylose + Hydrogen peroxide (R07152, EC 1.1.3.41). Catalysed by alditol oxidase: P8A22_35775.
- Cob(I)alamin <=> Cobamide coenzyme. ATP + Cob(I)alamin <=> Triphosphate + Cobamide coenzyme (R01492, EC 2.5.1.17). Catalysed by cob(I)alamin adenosyltransferase: P8A22_11895; cob(I)alamin adenosyltransferase: cobO.
- Pyridoxal <=> Pyridoxamine. Pyridoxamine + H2O + Oxygen <=> Pyridoxal + Ammonia + Hydrogen peroxide (R01710, EC 1.4.3.5). Catalysed by pyridoxamine 5'-phosphate oxidase: pdxH.
- Pyridoxal <=> Pyridoxine. Pyridoxine + Oxygen <=> Pyridoxal + Hydrogen peroxide (R01711, EC 1.4.3.5). Catalysed by pyridoxamine 5'-phosphate oxidase: pdxH.
- N-Methylhistamine <=> Methylimidazole acetaldehyde. N-Methylhistamine + H2O + Oxygen <=> Methylimidazole acetaldehyde + Ammonia + Hydrogen peroxide (R04674, EC 1.4.3.4). Catalysed by monoamine oxidase: P8A22_27070, P8A22_34745.
- Nicotinamide D-ribonucleotide <=> NAD+. NAD+ + H2O <=> AMP + Nicotinamide D-ribonucleotide (R00103, EC 3.6.1.22). Catalysed by NAD+ diphosphatase: nudC.
- Nicotinamide D-ribonucleotide <=> NAD+. ATP + Nicotinamide D-ribonucleotide <=> Diphosphate + NAD+ (R00137, EC 2.7.7.18). Catalysed by nicotinate-nucleotide adenylyltransferase: nadD.
- L-Rhamnose <=> L-Rhamnulose (R02437, EC 5.3.1.14). Catalysed by L-rhamnose isomerase / sugar isomerase: rhaI (P8A22_00455).
- Deoxycytidine <=> Deoxyuridine. Deoxycytidine + H2O <=> Deoxyuridine + Ammonia (R02485, EC 3.5.4.5). Catalysed by cytidine deaminase: P8A22_14485.
- beta-D-Fructose 6-phosphate <=> alpha-D-Glucose 6-phosphate. alpha-D-Glucose 6-phosphate <=> beta-D-Fructose 6-phosphate (R02740, EC 5.3.1.9). Catalysed by glucose-6-phosphate isomerase: pgi.
- 2-Deoxy-D-ribose 5-phosphate <=> D-Glyceraldehyde 3-phosphate. 2-Deoxy-D-ribose 5-phosphate <=> D-Glyceraldehyde 3-phosphate + Acetaldehyde (R01066, EC 4.1.2.4). Catalysed by deoxyribose-phosphate aldolase: deoC (P8A22_14345).
- 3-Oxoacyl-[acyl-carrier protein] <=> (3R)-3-Hydroxyacyl-[acyl-carrier protein]. (3R)-3-Hydroxyacyl-[acyl-carrier protein] + NADP+ <=> 3-Oxoacyl-[acyl-carrier protein] + NADPH + H+ (R02767, EC 1.1.1.100). Catalysed by 3-oxoacyl-[acyl-carrier protein] reductase: P8A22_22595.
- UDP-N-acetylmuramoyl-L-alanine <=> UDP-N-acetylmuramoyl-L-alanyl-D-glutamate. ATP + UDP-N-acetylmuramoyl-L-alanine + D-Glutamate <=> ADP + Orthophosphate + UDP-N-acetylmuramoyl-L-alanyl-D-glutamate (R02783, EC 6.3.2.9). Catalysed by UDP-N-acetylmuramoylalanine--D-glutamate ligase: murD (P8A22_28820).
- UDP-N-acetylmuramoyl-L-alanyl-gamma-D-glutamyl-L-lysine <=> UDPMurNAc(oyl-L-Ala-D-gamma-Glu-L-Lys-D-Ala-D-Ala). ATP + UDP-N-acetylmuramoyl-L-alanyl-gamma-D-glutamyl-L-lysine + D-Alanyl-D-alanine <=> ADP + Orthophosphate + UDPMurNAc(oyl-L-Ala-D-gamma-Glu-L-Lys-D-Ala-D-Ala) (R04573, EC 6.3.2.10). Catalysed by UDP-N-acetylmuramoyl-tripeptide--D-alanyl-D-alanine ligase: murF.
- UDPMurNAc(oyl-L-Ala-D-gamma-Glu-L-Lys-D-Ala-D-Ala) <=> MurAc(oyl-L-Ala-D-gamma-Glu-L-Lys-D-Ala-D-Ala)-diphospho-undecaprenol. UDPMurNAc(oyl-L-Ala-D-gamma-Glu-L-Lys-D-Ala-D-Ala) + di-trans,poly-cis-Undecaprenyl phosphate <=> UMP + MurAc(oyl-L-Ala-D-gamma-Glu-L-Lys-D-Ala-D-Ala)-diphospho-undecaprenol (R05629, EC 2.7.8.13). Catalysed by phospho-N-acetylmuramoyl-pentapeptide-transferase: mraY.
- MurAc(oyl-L-Ala-D-gamma-Glu-L-Lys-D-Ala-D-Ala)-diphospho-undecaprenol <=> Undecaprenyl-diphospho-N-acetylmuramoyl-(N-acetylglucosamine)-L-alanyl-gamma-D-glutamyl-L-lysyl-D-alanyl-D-alanine. MurAc(oyl-L-Ala-D-gamma-Glu-L-Lys-D-Ala-D-Ala)-diphospho-undecaprenol + UDP-N-acetyl-alpha-D-glucosamine <=> Undecaprenyl-diphospho-N-acetylmuramoyl-(N-acetylglucosamine)-L-alanyl-gamma-D-glutamyl-L-lysyl-D-alanyl-D-alanine + UDP (R05662, EC 2.4.1.227). Catalysed by UDP-N-acetylglucosamine--N-acetylmuramyl-(pentapeptide) pyrophosphoryl-undecaprenol N-acetylglucosamine transferase: murG.
- Undecaprenyl-diphospho-N-acetylmuramoyl-(N-acetylglucosamine)-L-alanyl-gamma-D-glutamyl-L-lysyl-D-alanyl-D-alanine <=> Undecaprenyl-diphospho-N-acetylmuramoyl-(N-acetylglucosamine)-L-alanyl-D-isoglutaminyl-L-lysyl-D-alanyl-D-alanine. ATP + Undecaprenyl-diphospho-N-acetylmuramoyl-(N-acetylglucosamine)-L-alanyl-gamma-D-glutamyl-L-lysyl-D-alanyl-D-alanine + Ammonia <=> ADP + Orthophosphate + Undecaprenyl-diphospho-N-acetylmuramoyl-(N-acetylglucosamine)-L-alanyl-D-isoglutaminyl-L-lysyl-D-alanyl-D-alanine (R05030, EC 6.3.5.13). Catalysed by lipid II isoglutaminyl synthase (glutamine-hydrolysing): P8A22_34290.
- XTP <=> Xanthosine 5'-phosphate. XTP + H2O <=> Xanthosine 5'-phosphate + Diphosphate (R02720, EC 3.6.1.66). Catalysed by XTP/dITP diphosphohydrolase: rdgB.
- 5-Hydroxyindoleacetaldehyde <=> Serotonin. Serotonin + H2O + Oxygen <=> 5-Hydroxyindoleacetaldehyde + Ammonia + Hydrogen peroxide (R02908, EC 1.4.3.4). Catalysed by monoamine oxidase: P8A22_27070, P8A22_34745.
- Pantetheine <=> Pantetheine 4'-phosphate. ATP + Pantetheine <=> ADP + Pantetheine 4'-phosphate (R02971, EC 2.7.1.33). Catalysed by type I pantothenate kinase: coaA.
- UDP-N-acetylmuramoyl-L-alanine <=> UDP-N-acetylmuramate. ATP + UDP-N-acetylmuramate + L-Alanine <=> ADP + Orthophosphate + UDP-N-acetylmuramoyl-L-alanine (R03193, EC 6.3.2.8). Catalysed by UDP-N-acetylmuramate--alanine ligase: murC (P8A22_07795).
- 3-Carboxy-cis,cis-muconate <=> 3,4-Dihydroxybenzoate. 3,4-Dihydroxybenzoate + Oxygen <=> 3-Carboxy-cis,cis-muconate (R01631, EC 1.13.11.3). Catalysed by protocatechuate 3,4-dioxygenase, alpha subunit: pcaG (P8A22_01965); protocatechuate 3,4-dioxygenase, beta subunit: pcaH (P8A22_01970).
- 2',3'-Cyclic AMP <=> 3'-AMP. 2',3'-Cyclic AMP + H2O <=> 3'-AMP (R03537, EC 3.1.4.16). Catalysed by 2',3'-cyclic-nucleotide 2'-phosphodiesterase / 3'-nucleotidase: P8A22_29285.
- 3'-AMP <=> Adenosine. 3'-AMP + H2O <=> Adenosine + Orthophosphate (R01562, EC 3.1.3.6). Catalysed by 2',3'-cyclic-nucleotide 2'-phosphodiesterase / 3'-nucleotidase: P8A22_29285.
- 2',3'-Cyclic UMP <=> 3'-UMP. 2',3'-Cyclic UMP + H2O <=> 3'-UMP (R03538, EC 3.1.4.16). Catalysed by 2',3'-cyclic-nucleotide 2'-phosphodiesterase / 3'-nucleotidase: P8A22_29285.
- 3'-UMP <=> Uridine. 3'-UMP + H2O <=> Uridine + Orthophosphate (R01877, EC 3.1.3.6). Catalysed by 2',3'-cyclic-nucleotide 2'-phosphodiesterase / 3'-nucleotidase: P8A22_29285.
- Carbamate <=> Carbamoyl phosphate. ATP + Carbamate <=> ADP + Carbamoyl phosphate (R01395, EC 6.3.5.5). Catalysed by carbamoyl-phosphate synthase large subunit: carB; carbamoyl-phosphate synthase small subunit: carA.
- D-Allose 6-phosphate <=> D-Allulose 6-phosphate (R09030, EC 5.3.1.6). Catalysed by ribose 5-phosphate isomerase B: P8A22_26180.
- 2-Dehydro-3-deoxy-L-fuconate <=> L-Fuconate. L-Fuconate <=> 2-Dehydro-3-deoxy-L-fuconate + H2O (R03688, EC 4.2.1.68). Catalysed by L-fuconate dehydratase: P8A22_02625, P8A22_31540.
- Aminoacetone <=> Methylglyoxal. Aminoacetone + H2O + Oxygen <=> Methylglyoxal + Ammonia + Hydrogen peroxide (R02529, EC 1.4.3.4). Catalysed by monoamine oxidase: P8A22_27070, P8A22_34745.
- Glutaminyl-tRNA <=> L-Glutamyl-tRNA(Gln). Glutaminyl-tRNA + L-Glutamate + Orthophosphate + ADP <=> L-Glutamyl-tRNA(Gln) + L-Glutamine + ATP + H2O (R03905, EC 6.3.5.7). Catalysed by aspartyl-tRNA(Asn)/glutamyl-tRNA(Gln) amidotransferase subunit A: gatA (P8A22_11115); aspartyl-tRNA(Asn)/glutamyl-tRNA(Gln) amidotransferase subunit B: gatB (P8A22_11105); aspartyl-tRNA(Asn)/glutamyl-tRNA(Gln) amidotransferase subunit C: gatC (P8A22_11120).
- 2',3'-Cyclic CMP <=> 3'-CMP. 2',3'-Cyclic CMP + H2O <=> 3'-CMP (R03929, EC 3.1.4.16). Catalysed by 2',3'-cyclic-nucleotide 2'-phosphodiesterase / 3'-nucleotidase: P8A22_29285.
- 3'-CMP <=> Cytidine. 3'-CMP + H2O <=> Cytidine + Orthophosphate (R02370, EC 3.1.3.6). Catalysed by 2',3'-cyclic-nucleotide 2'-phosphodiesterase / 3'-nucleotidase: P8A22_29285.
- Globoside <=> alpha-D-Galactosyl-(1->4)-beta-D-galactosyl-(1->4)-beta-D-glucosyl-(1<->1)-ceramide. alpha-D-Galactosyl-(1->4)-beta-D-galactosyl-(1->4)-beta-D-glucosyl-(1<->1)-ceramide + N-Acetyl-D-galactosamine <=> Globoside + H2O (R04184, EC 3.2.1.52). Catalysed by hexosaminidase: P8A22_12680.
- alpha-D-Galactosyl-(1->4)-beta-D-galactosyl-(1->4)-beta-D-glucosyl-(1<->1)-ceramide <=> Lactosylceramide. alpha-D-Galactosyl-(1->4)-beta-D-galactosyl-(1->4)-beta-D-glucosyl-(1<->1)-ceramide + H2O <=> D-Galactose + Lactosylceramide (R03618, EC 3.2.1.22). Catalysed by alpha-galactosidase: P8A22_00745, P8A22_01995, P8A22_35085, P8A22_37395.
- 4-Hydroxyphenylethanol <=> 4-Hydroxyphenylacetaldehyde. 4-Hydroxyphenylethanol + NAD+ <=> 4-Hydroxyphenylacetaldehyde + NADH + H+ (R04304, EC 1.1.1.90). Catalysed by aryl-alcohol dehydrogenase: P8A22_03400.
- O-1-Alk-1-enyl-2-acyl-sn-glycero-3-phosphoethanolamine <=> 1-Alkenyl-2-acylglycerol. O-1-Alk-1-enyl-2-acyl-sn-glycero-3-phosphoethanolamine + H2O <=> 1-Alkenyl-2-acylglycerol + Ethanolamine phosphate (R07381, EC 3.1.4.3). Catalysed by phospholipase C: P8A22_00025, P8A22_04890.
- N-Acetyl-D-galactosaminyl-(N-acetylneuraminyl)-D-galactosyl-D-glucosylceramide <=> GM3. N-Acetyl-D-galactosaminyl-(N-acetylneuraminyl)-D-galactosyl-D-glucosylceramide + H2O <=> GM3 + N-Acetyl-D-galactosamine (R04586, EC 3.2.1.52). Catalysed by hexosaminidase: P8A22_12680.
- Phenylpropanoate <=> cis-3-(Carboxy-ethyl)-3,5-cyclo-hexadiene-1,2-diol. Phenylpropanoate + Oxygen + NADH + H+ <=> cis-3-(Carboxy-ethyl)-3,5-cyclo-hexadiene-1,2-diol + NAD+ (R06782, EC 1.14.12.19). Catalysed by 3-phenylpropionate/trans-cinnamate dioxygenase ferredoxin component: P8A22_29740.
- 5-Hydroxykynurenamine <=> 4,6-Dihydroxyquinoline. 5-Hydroxykynurenamine + H2O + Oxygen <=> 4,6-Dihydroxyquinoline + Ammonia + Hydrogen peroxide + H2O (R04908, EC 1.4.3.4). Catalysed by monoamine oxidase: P8A22_27070, P8A22_34745.
- Selenohomocysteine <=> L-Selenomethionine. Selenohomocysteine + 5-Methyltetrahydropteroyltri-L-glutamate <=> L-Selenomethionine + Tetrahydropteroyltri-L-glutamate (R09365, EC 2.1.1.13). Catalysed by 5-methyltetrahydrofolate--homocysteine methyltransferase: metH.
- L-Selenomethionine <=> Selenomethionyl-tRNA(Met). ATP + L-Selenomethionine + tRNA(Met) <=> AMP + Diphosphate + Selenomethionyl-tRNA(Met) (R04773, EC 6.1.1.10). Catalysed by methionyl-tRNA synthetase: metG (P8A22_20170), metG (P8A22_21335).
- GA2 <=> Lactosylceramide. GA2 + H2O <=> Lactosylceramide + N-Acetyl-D-galactosamine (R03492, EC 3.2.1.52). Catalysed by hexosaminidase: P8A22_12680.
- 2',3'-Cyclic GMP <=> Guanosine 3'-phosphate. 2',3'-Cyclic GMP + H2O <=> Guanosine 3'-phosphate (R05135, EC 3.1.4.16). Catalysed by 2',3'-cyclic-nucleotide 2'-phosphodiesterase / 3'-nucleotidase: P8A22_29285.
- Guanosine 3'-phosphate <=> Guanosine. Guanosine 3'-phosphate + H2O <=> Guanosine + Orthophosphate (R02148, EC 3.1.3.6). Catalysed by 2',3'-cyclic-nucleotide 2'-phosphodiesterase / 3'-nucleotidase: P8A22_29285.
- trans-3-Chloroallyl aldehyde <=> trans-3-Chloro-2-propene-1-ol. trans-3-Chloro-2-propene-1-ol + NAD+ <=> trans-3-Chloroallyl aldehyde + NADH + H+ (R05233, EC 1.1.1.1). Catalysed by S-(hydroxymethyl)glutathione dehydrogenase / alcohol dehydrogenase: P8A22_27745; alcohol dehydrogenase, propanol-preferring: adhP.
- cis-3-Chloroallyl aldehyde <=> cis-3-Chloro-2-propene-1-ol. cis-3-Chloro-2-propene-1-ol + NAD+ <=> cis-3-Chloroallyl aldehyde + NADH + H+ (R05234, EC 1.1.1.1). Catalysed by S-(hydroxymethyl)glutathione dehydrogenase / alcohol dehydrogenase: P8A22_27745; alcohol dehydrogenase, propanol-preferring: adhP.
- (R)-Lipoate <=> Lipoyl-AMP. ATP + (R)-Lipoate <=> Diphosphate + Lipoyl-AMP (R07770, EC 6.3.1.20). Catalysed by lipoate---protein ligase: P8A22_05895.
- 7,9,12-Decaketide intermediate 4 <=> 7,9,12-Decaketide intermediate 5. 7,9,12-Decaketide intermediate 4 + NADPH + H+ <=> 7,9,12-Decaketide intermediate 5 + NADP+ (R09264, EC 1.1.1.-). Catalysed by ketoreductase: fabG.
- 1D-chiro-Inositol <=> 1-Keto-D-chiro-inositol. 1D-chiro-Inositol + NAD+ <=> 1-Keto-D-chiro-inositol + NADH + H+ (R09951, EC 1.1.1.369). Catalysed by myo-inositol 2-dehydrogenase / D-chiro-inositol 1-dehydrogenase: P8A22_06395.
- Linamarin <=> Acetone cyanohydrin. Linamarin + H2O <=> Acetone cyanohydrin + beta-D-Glucose (R10040, EC 3.2.1.21). Catalysed by beta-glucosidase: P8A22_01925, P8A22_02660, P8A22_03210, P8A22_06975, P8A22_08075, P8A22_10890, P8A22_27080; beta-glucosidase: P8A22_03245, P8A22_07480, P8A22_10895, P8A22_13505, P8A22_25345.
- (S)-2-Aminobutanoate <=> 2-Oxobutanoate. (S)-2-Aminobutanoate + 2-Oxoglutarate <=> 2-Oxobutanoate + L-Glutamate (R10991, EC 2.6.1.42). Catalysed by branched-chain amino acid aminotransferase: P8A22_32255.
- (S)-2-Aminobutanoate <=> gamma-L-Glutamyl-L-2-aminobutyrate. ATP + L-Glutamate + (S)-2-Aminobutanoate <=> ADP + Orthophosphate + gamma-L-Glutamyl-L-2-aminobutyrate (R10993, EC 6.3.2.2). Catalysed by glutamate---cysteine ligase: egtA.
- (R)-Lipoate <=> Enzyme N6-(lipoyl)lysine. ATP + (R)-Lipoate + [Lipoyl-carrier protein]-L-lysine <=> Protein N6-(lipoyl)lysine + AMP + Diphosphate (R11143, EC 6.3.1.20). Catalysed by lipoate---protein ligase: P8A22_05895.
- (R)-Lipoate <=> Lipoylprotein. ATP + (R)-Lipoate + Glycine cleavage system H <=> Lipoylprotein + AMP + Diphosphate (R12433, EC 6.3.1.20). Catalysed by lipoate---protein ligase: P8A22_05895.
- Dihydrolipoate <=> Dihydrolipoyl-AMP. ATP + Dihydrolipoate <=> Dihydrolipoyl-AMP + Diphosphate (R12434). Catalysed by lipoate---protein ligase: P8A22_05895.
- Daidzin <=> Daidzein. Daidzin + H2O <=> Daidzein + beta-D-Glucose (R13051, EC 3.2.1.21). Catalysed by beta-glucosidase: P8A22_01925, P8A22_02660, P8A22_03210, P8A22_06975, P8A22_08075, P8A22_10890, P8A22_27080; beta-glucosidase: P8A22_03245, P8A22_07480, P8A22_10895, P8A22_13505, P8A22_25345.
- Acyl-[acyl-carrier protein] + Malonyl-[acyl-carrier protein] <=> 3-Oxoacyl-[acyl-carrier protein] + CO2 + Acyl-carrier protein (R02768, EC 2.3.1.179). Catalysed by 3-oxoacyl-[acyl-carrier-protein] synthase II: fabF.

## Other genes on the map
- atpB (P8A22_11960): F-type H+-transporting ATPase subunit a [K02108]
- atpE (P8A22_11955): F-type H+-transporting ATPase subunit c [K02110]
- atpA (P8A22_11940): F-type H+/Na+-transporting ATPase subunit alpha [K02111; EC 7.1.2.2, 7.2.2.1]
- atpD (P8A22_11930): F-type H+/Na+-transporting ATPase subunit beta [K02112; EC 7.1.2.2, 7.2.2.1]
- ctaD (P8A22_28480): cytochrome c oxidase subunit I [K02274; EC 7.1.1.9]
- ctaD (P8A22_36170): cytochrome c oxidase subunit I [K02274; EC 7.1.1.9]
- coxB (P8A22_28475): cytochrome c oxidase subunit II [K02275; EC 7.1.1.9]
- nagB (P8A22_12615): glucosamine-6-phosphate deaminase [K02564; EC 3.5.99.6]
- P8A22_28800: penicillin-binding transpeptidase domain-containing protein [K03587; EC 3.4.16.4]
- P8A22_28510: Rieske 2Fe-2S domain-containing protein [K03890; EC 7.1.1.8]
- P8A22_12150: penicillin-binding transpeptidase domain-containing protein [K05364]
- mrdA (P8A22_26300): penicillin-binding protein 2 [K05515; EC 3.4.16.4]
- P8A22_20075: D-alanyl-D-alanine carboxypeptidase [K07258; EC 3.4.16.4]
- P8A22_20840: acyl-CoA desaturase [K22769; EC 1.14.19.-]

## Modules complete in this genome
- Valine/isoleucine biosynthesis, pyruvate => valine / 2-oxobutanoate => isoleucine (M00019)
- Serine biosynthesis, glycerate-3P => serine (M00020)
- Riboflavin biosynthesis, plants and bacteria, GTP => riboflavin/FMN/FAD (M00125)
- C10-C20 isoprenoid biosynthesis, bacteria (M00364)
- C10-C20 isoprenoid biosynthesis, archaea (M00365)
- Histidine biosynthesis, PRPP => histidine (M00026)
- Ornithine biosynthesis, glutamate => ornithine (M00028)
- De novo purine biosynthesis, PRPP + glutamine => IMP (M00048)
- Adenine ribonucleotide biosynthesis, IMP => ADP,ATP (M00049)
- Ectoine biosynthesis, aspartate => ectoine (M00033)
- beta-Oxidation, acyl-CoA synthesis (M00086)
- NADH:quinone oxidoreductase, prokaryotes (M00144)
- Citrate cycle, first carbon oxidation, oxaloacetate => 2-oxoglutarate (M00010)
- Citrate cycle, second carbon oxidation, 2-oxoglutarate => oxaloacetate (M00011)
- Glycolysis, core module involving three-carbon compounds (M00002)
- Gluconeogenesis, oxaloacetate => fructose-6P (M00003)
- Pentose phosphate pathway (Pentose phosphate cycle) (M00004)
- Pentose phosphate pathway, oxidative phase, glucose-6P => ribulose-5P (M00006)
- Glycolysis (Embden-Meyerhof pathway), glucose => pyruvate (M00001)
- Pantothenate biosynthesis, valine/L-aspartate => pantothenate (M00119)
- Pentose phosphate pathway, non-oxidative phase, fructose-6P => ribose-5P (M00007)
- Proline biosynthesis, glutamate => proline (M00015)
- Lysine biosynthesis, succinyl-DAP pathway, aspartate => lysine (M00016)
- Coenzyme A biosynthesis, pantothenate => CoA (M00120)
- Heme biosynthesis, plants and bacteria, glutamate => heme (M00121)
- Cobalamin biosynthesis, cobyrinate a,c-diamide => cobalamin (M00122)
- C5 isoprenoid biosynthesis, non-mevalonate pathway (M00096)
- Assimilatory sulfate reduction, sulfate => H2S (M00176)
- Purine degradation, xanthine => urea (M00546)
- Cytochrome bc1 complex respiratory unit (M00151)
- Cytochrome c oxidase, prokaryotes (M00155)
- UDP-Glc biosynthesis, Glc => UDP-Glc (M00549)
- Glycine cleavage system (M00621)
- Galactose degradation, Leloir pathway, galactose => alpha-D-glucose-1P (M00632)
- UDP-Gal biosynthesis, Gal => UDP-Gal (M00554)
- Isoleucine biosynthesis, threonine => 2-oxobutanoate => isoleucine (M00570)
- F-type ATPase, prokaryotes and chloroplasts (M00157)
- Phosphate acetyltransferase-acetate kinase pathway, acetyl-CoA => acetate (M00579)
- Leucine biosynthesis, 2-oxoisovalerate => 2-oxoisocaproate (M00432)
- CAM (Crassulacean acid metabolism), dark (M00168)
- Pyruvate oxidation, pyruvate => acetyl-CoA (M00307)
- Phosphatidylethanolamine (PE) biosynthesis, PA => PS => PE (M00093)
- dTDP-L-Rha biosynthesis, Glc-1P => dTDP-L-Rha (M00793)
- Lipoic acid biosynthesis, plants and bacteria, octanoyl-ACP => dihydrolipoyl-E2/H (M00881)
- Pyrimidine deoxyribonucleotide biosynthesis, UDP => dTTP (M00938)
- Proline metabolism (M00972)
- UDP-GlcNAc biosynthesis, prokaryotes, Fru-6P => UDP-GlcNAc (M00909)
- Pyridoxal phosphate biosynthesis, R5P + glyceraldehyde-3P + glutamine => pyridoxal-P (M00916)
- UDP-MurNAc biosynthesis, Fru-6P => UDP-MurNAc (M00995)
- Ornithine-ammonia cycle (M00978)
- GDP-Man biosynthesis, Fru-6P => GDP-Man (M01000)
